Path2Models BMID000000141534: Taurine and hypotaurine metabolism
Organism: Desulfobulbus propionicus (strain ATCC 33891 / DSM 2032 / 1pr3)
4 reactions and 16 genes.
The model assigns no subsystems; reactions are grouped by the KEGG pathway of their KEGG reaction, so a group may be only a fragment of its pathway. Arrows are two-way because the pipeline did not curate directions.

- H2O + L-alanine zwitterion + NAD(+) <-> H(+) + NADH(2-) + NH4(+) + pyruvate in the intracellular. L-Alanine:NAD+ oxidoreductase (deaminating) (EC 1.4.1.1), encoded by Despr_2708 or MetaCyc_GH80_2754_MONOMER.
- H2O + NAD(+) + L-glutamate <-> H(+) + NADH(2-) + NH4(+) + 2-oxoglutarate in the intracellular. L-glutamate:NAD+ oxidoreductase (deaminating) (EC 1.4.1.2, 1.4.1.3, 1.4.1.4), encoded by Despr_2778 or Despr_0862 or Despr_0896 or Despr_1050 or Despr_1907 or Despr_2128 or Despr_2888 or Despr_2889.
- CoA + acetyl phosphate(2-) <-> acetyl-CoA(4-) + phosphate in the intracellular. acetyl-CoA:phosphate acetyltransferase (EC 2.3.1.8), encoded by Despr_0381 or Despr_0434 or MetaCyc_GH80_384_MONOMER or MetaCyc_GH80_439_MONOMER.
- acetyl phosphate(2-) + ADP <-> acetate + ATP in the intracellular. ATP:acetate phosphotransferase (EC 2.7.2.1, 2.7.2.15), encoded by Despr_0380 or MetaCyc_GH80_383_MONOMER.